# Triacylglycerol Degradation TG(20:1(11Z)/18:3(9Z,12Z,15Z)/20:1(11Z)) (SMP0013697, PW014561)

Organism: Arabidopsis thaliana
Category: Metabolite Pathway / Metabolic

## Steps
1. Water + TG(20:1(11Z)/18:3(9Z,12Z,15Z)/20:1(11Z)) => Hydrogen Ion + 11Z-Eicosenoic acid + DG(20:1(11Z)/18:3(9Z,12Z,15Z)/0:0); enzyme: triacylglycerol lipase (SDP1); EC 3.1.1.3
2. Water + DG(20:1(11Z)/18:3(9Z,12Z,15Z)/0:0) => MG(0:0/18:3(9Z,12Z,15Z)/0:0) + Hydrogen Ion + 11Z-Eicosenoic acid; enzyme: diglyceride lipase (?); EC 3.1.1.34/3.1.1.79
3. MG(0:0/18:3(9Z,12Z,15Z)/0:0) => MG(18:3(9Z,12Z,15Z)/0:0/0:0); spontaneous
4. Water + MG(18:3(9Z,12Z,15Z)/0:0/0:0) => Glycerol + Alpha-Linolenic acid + Hydrogen Ion; enzyme: acylhydrolase (DSEL); EC 3.1.1.23
5. Glycerol + Adenosine triphosphate <=> Adenosine diphosphate + Hydrogen Ion + Glycerol 3-phosphate; enzyme: glycerol kinase (NHO1); EC 2.7.1.30
6. Transport: Glycerol 3-phosphate [Cytosol] => Glycerol 3-phosphate [Mitochondrial Inner Membrane]; transporter: glycerol 3-phosphate transporter (?)
7. Glycerol 3-phosphate + an electron-transfer quinone => Glycerone phosphate + electron-transfer quinol; enzyme: glycerol-3-phosphate dehydrogenase (SDP6); EC 1.1.5.3

## Linked pathways
diacylglycerol and triacylglycerol biosynthesis via TG(20:1(11Z)/18:3(9Z,12Z,15Z)/20:1(11Z))

## Proteins
glycerol kinase (NHO1, Q9M8L4); acylhydrolase (DSEL, O49523); glycerol 3-phosphate transporter (?, Z0Z000); glycerol-3-phosphate dehydrogenase (SDP6, Q9SS48); diglyceride lipase (?, Z0Z000); triacylglycerol lipase (SDP1, Q9LZA6)

## Metabolites
11Z-Eicosenoic acid; Adenosine diphosphate; Adenosine triphosphate; Alpha-Linolenic acid; DG(20:1(11Z)/18:3(9Z,12Z,15Z)/0:0); Glycerol; Glycerol 3-phosphate; Glycerone phosphate; Hydrogen Ion; MG(0:0/18:3(9Z,12Z,15Z)/0:0); MG(18:3(9Z,12Z,15Z)/0:0/0:0); TG(20:1(11Z)/18:3(9Z,12Z,15Z)/20:1(11Z)); Water; an electron-transfer quinone; electron-transfer quinol

## Description
In higher plants, the primary seed storage reserve is triacylglycerol rather than carbohydrates. Thus, triacylglycerol degradation is an important pathway from which plants obtain energy for growth. First, triacylglycerol lipase, an enzyme localized to the oil body (storage vacuole) membrane, catalyzes the conversion of a triglyceride into a 1,2-diglyceride. Second, the predicted enzyme diglyceride lipase (coloured orange in the image) is theorized to catalyze the conversion of a 1,2-diglyceride iinto a 2-acylglycerol. Third, a 2-acylglycerol is spontaneously converted into a 1-monoglyceride. Fourth, acylhydrolase catalyzes the conversion of a 1-monoglyceride into glycerol. Fifth, glycerol kinase catalyzes the conversion of glycerol into glycerol 3-phosphate. Sixth, glycerol-3-phosphate dehydrogenase (coloured dark green in the image), localized to the mitochondrial inner membrane, catalyzes the conversion of glycerol 3-phosphate into glycerone phosphate.

## References
PMID 22303259, PMID 21477884, PMID 14756771, PMID 12586344, PMID 11130712, PMID 27862469, PMID 11130713